ferulate and sinapate biosynthesis in an organism or community that the file does not name
Subsystem of filtered-Reactions.tbl (DriesClose/Validation-PaRMMoSaHN), a genome-scale metabolic model of an organism or community that the file does not name. It holds 4 reactions and 2 genes.

reaction | equation | compartment | EC | gene rule | PMID
Coniferyl aldehyde:NAD oxidoreductase | H2O + NAD + Ferulaldehyde => 2 H+ + NADH + Ferulate | cytosol | 1.2.1.68 | KMAKEL_18435 or KMAKEL_18440 | -
Coniferyl aldehyde:NADP oxidoreductase | H2O + NADP + Ferulaldehyde => 2 H+ + NADPH + Ferulate | cytosol | 1.2.1.68 | KMAKEL_18435 or KMAKEL_18440 | -
sinapoyl aldehyde:NAD oxidoreductase | H2O + NAD + Sinapaldehyde => 2 H+ + NADH + Sinapate | cytosol | 1.2.1.68 | KMAKEL_18435 or KMAKEL_18440 | -
sinapoyl aldehyde:NADP oxidoreductase | H2O + NADP + Sinapaldehyde <=> 2 H+ + NADPH + Sinapate | cytosol | 1.2.1.68 | KMAKEL_18435 or KMAKEL_18440 | -

Genes: KMAKEL_18435, KMAKEL_18440